One subsystem of maranas_iVS941_09292015.sbml3 (dengxiao01/model_contorl), a genome-scale metabolic model of Methanosarcina acetivorans C2A: 4 reactions and 4 genes.
The model file names no subsystems; reactions are grouped by the subsystem or pathway that their identifiers have in BiGG, VMH, KEGG or MetaCyc, so a group may be only a fragment of its pathway.

- Na(+) [extracellular region] + glycine [extracellular region] <=> Na(+) [cytoplasm] + glycine [cytoplasm]. mnxr100351c2c3, encoded by MA_RS14880. MetaNetX MNXR100351.
- PMF [extracellular region] + Na(+) [cytoplasm] <=> PMF [cytoplasm] + Na(+) [extracellular region]. mnxr101803c2c3, encoded by MA_RS13715 or MA_RS15810 or MA_RS21305. Rhea 29419, 29420; MetaNetX MNXR101803.
Boundary reactions, extracellular region, leaves the system: riboflavin; sulfite.

Genes: MA_RS14880, MA_RS13715, MA_RS15810, MA_RS21305

Subsystem: Transport, chloroplast